1261059.4 (emmamglass/bacterialvaginosis_interactions): Phenylalanine metabolism
Organism: Gardnerella pickettii JCP7659
6 reactions and 7 genes.
The model file names no subsystems; reactions are grouped by the subsystem or pathway that their identifiers have in BiGG, VMH, KEGG or MetaCyc, so a group may be only a fragment of its pathway.
Gene identifiers with a prefix, such as gvh:HMPREF9231_0240, appear to be sequence matches in KEGG and can belong to other species.

1. Acetaldehyde Dehydrogenase (Acetylating), EC 1.2.1.10
   NAD + Acetaldehyde + CoA <-> NADH + Acetyl-CoA + H+  (cytosol)
   Genes: gvh:HMPREF9231_0240

2. Phenylalanine Transaminase, EC 2.6.1.1, 2.6.1.5, 2.6.1.57
   L-Glutamate + Phenylpyruvate <-> 2-Oxoglutarate + L-Phenylalanine  (cytosol)
   Genes: gvg:HMPREF0421_21299

3. Phenylpyruvate keto-enol-isomerase, EC 5.3.2.1
   Phenylpyruvate <-> enol-Phenylpyruvate  (cytosol)
   Genes: nop:Nos7524_1812

4. N-Benzoylglycine amidohydrolase, EC 3.5.1.32
   Hippurate + H2O <-> Benzoate + Glycine  (cytosol)
   Genes: bpsl:WS57_11065

5. 2-phenylacetamide amidohydrolase, EC 3.5.1.4
   2-Phenylacetamide + H2O + H+ <-> NH3 + PACT  (cytosol)
   Genes: lagg:B0E33_10030

6. Phenylacetate-Coa Ligase, EC 6.2.1.30
   PACT + ATP + CoA -> Phenylacetyl-CoA + PPi + AMP + 2 H+  (cytosol)
   Genes: dwd:DSCW_47150 or dba:Dbac_1405

Genes: gvh:HMPREF9231_0240, gvg:HMPREF0421_21299, dwd:DSCW_47150, dba:Dbac_1405, nop:Nos7524_1812, bpsl:WS57_11065, lagg:B0E33_10030